# Folate biosynthesis - Enterobacter sp. AN-K1
KEGG pathway enk00790
Organism: Enterobacter sp. AN-K1 (Prokaryotes > Bacteria > Enterobacteria > Enterobacter)
Projected from a reference pathway through KEGG orthologs, so not all of it need apply to this organism.
Class: Metabolism > Metabolism of cofactors and vitamins

## Tetrahydrofolate biosynthesis, GTP => THF (module M00126, complete in this genome)
1. GTP => Formamidopyrimidine nucleoside triphosphate. GTP + H2O <=> Formamidopyrimidine nucleoside triphosphate (R00428, EC 3.5.4.16). Catalysed by GTP cyclohydrolase IA: folE (LOC22_03055).
2. Formamidopyrimidine nucleoside triphosphate => 2,5-Diaminopyrimidine nucleoside triphosphate. Formamidopyrimidine nucleoside triphosphate + H2O <=> 2,5-Diaminopyrimidine nucleoside triphosphate + Formate (R05046, EC 3.5.4.16). Catalysed by GTP cyclohydrolase IA: folE.
3. 2,5-Diaminopyrimidine nucleoside triphosphate <=> 2,5-Diamino-6-(5'-triphosphoryl-3',4'-trihydroxy-2'-oxopentyl)-amino-4-oxopyrimidine (R05048, EC 3.5.4.16). Catalysed by GTP cyclohydrolase IA: folE.
4. 2,5-Diamino-6-(5'-triphosphoryl-3',4'-trihydroxy-2'-oxopentyl)-amino-4-oxopyrimidine => 7,8-Dihydroneopterin 3'-triphosphate. 7,8-Dihydroneopterin 3'-triphosphate + H2O <=> 2,5-Diamino-6-(5'-triphosphoryl-3',4'-trihydroxy-2'-oxopentyl)-amino-4-oxopyrimidine (R04639, EC 3.5.4.16). Catalysed by GTP cyclohydrolase IA: folE.
5. 7,8-Dihydroneopterin 3'-triphosphate => Dihydroneopterin phosphate. 7,8-Dihydroneopterin 3'-triphosphate + H2O <=> Dihydroneopterin phosphate + Diphosphate (R04638, EC 3.6.1.67). Catalysed by dihydroneopterin triphosphate diphosphatase: nudB (LOC22_01355).
6. Dihydroneopterin phosphate => 7,8-Dihydroneopterin. Reaction R04621. No gene is listed for this step.
7. 7,8-Dihydroneopterin => 6-(Hydroxymethyl)-7,8-dihydropterin. 7,8-Dihydroneopterin <=> Glycolaldehyde + 6-(Hydroxymethyl)-7,8-dihydropterin (R03504, EC 4.1.2.25). Catalysed by 7,8-dihydroneopterin aldolase/epimerase/oxygenase: folB (LOC22_07385).
8. 6-(Hydroxymethyl)-7,8-dihydropterin => 6-Hydroxymethyl-7,8-dihydropterin diphosphate. ATP + 6-(Hydroxymethyl)-7,8-dihydropterin <=> AMP + 6-Hydroxymethyl-7,8-dihydropterin diphosphate (R03503, EC 2.7.6.3). Catalysed by 2-amino-4-hydroxy-6-hydroxymethyldihydropteridine diphosphokinase: folK (LOC22_14735).
9. From the product of step 7: 6-(Hydroxymethyl)-7,8-dihydropterin => Dihydropteroate. 6-(Hydroxymethyl)-7,8-dihydropterin + 4-Aminobenzoate <=> Dihydropteroate + H2O (R03066, EC 2.5.1.15). Catalysed by dihydropteroate synthase: folP (LOC22_07975).
10. From the product of step 8: 6-Hydroxymethyl-7,8-dihydropterin diphosphate => Dihydropteroate. 6-Hydroxymethyl-7,8-dihydropterin diphosphate + 4-Aminobenzoate <=> Diphosphate + Dihydropteroate (R03067, EC 2.5.1.15). Catalysed by dihydropteroate synthase: folP.
11. Dihydropteroate => Dihydrofolate. ATP + Dihydropteroate + L-Glutamate <=> ADP + Orthophosphate + Dihydrofolate (R02237, EC 6.3.2.12, 6.3.2.17). Catalysed by dihydrofolate synthase / folylpolyglutamate synthase: folC (LOC22_03655).
12. Dihydrofolate <=> Tetrahydrofolate. Tetrahydrofolate + NAD+ <=> Dihydrofolate + NADH + H+ (R00936, EC 1.5.1.3). Catalysed by dihydrofolate reductase: folA (LOC22_14265); dihydromonapterin reductase / dihydrofolate reductase: folM (LOC22_20220). Alternatively: Tetrahydrofolate + NADP+ <=> Dihydrofolate + NADPH + H+ (R00939, EC 1.5.1.3). Catalysed by dihydrofolate reductase: folA; dihydromonapterin reductase / dihydrofolate reductase: folM.

## PreQ1 biosynthesis, GTP => 7-Aminomethyl-7-deazaguanine (module M00988, complete in this genome)
1. GTP => Formamidopyrimidine nucleoside triphosphate. Reaction R00428 (folE), as in step 1 of module M00126.
2. Formamidopyrimidine nucleoside triphosphate => 2,5-Diaminopyrimidine nucleoside triphosphate. Reaction R05046 (folE), as in step 2 of module M00126.
3. 2,5-Diaminopyrimidine nucleoside triphosphate => 2,5-Diamino-6-(5'-triphosphoryl-3',4'-trihydroxy-2'-oxopentyl)-amino-4-oxopyrimidine. Reaction R05048 (folE), as in step 3 of module M00126.
4. 2,5-Diamino-6-(5'-triphosphoryl-3',4'-trihydroxy-2'-oxopentyl)-amino-4-oxopyrimidine => 7,8-Dihydroneopterin 3'-triphosphate. Reaction R04639 (folE), as in step 4 of module M00126.
5. 7,8-Dihydroneopterin 3'-triphosphate => 6-Carboxy-5,6,7,8-tetrahydropterin. 7,8-Dihydroneopterin 3'-triphosphate + H2O <=> 6-Carboxy-5,6,7,8-tetrahydropterin + Acetaldehyde + Triphosphate (R09959, EC 4.1.2.50). Catalysed by 6-pyruvoyltetrahydropterin/6-carboxytetrahydropterin synthase: queD (LOC22_06045).
6. 6-Carboxy-5,6,7,8-tetrahydropterin => 7-Carboxy-7-carbaguanine. 6-Carboxy-5,6,7,8-tetrahydropterin <=> 7-Carboxy-7-carbaguanine + Ammonia (R10002, EC 4.3.99.3). Catalysed by 7-carboxy-7-deazaguanine synthase: queE (LOC22_06065).
7. 7-Carboxy-7-carbaguanine => 7-Cyano-7-carbaguanine. 2 ATP + Ammonia + 7-Carboxy-7-carbaguanine <=> 2 AMP + 2 Diphosphate + 7-Cyano-7-carbaguanine (R09978, EC 6.3.4.20). Catalysed by 7-cyano-7-deazaguanine synthase: queC (LOC22_15835).
8. 7-Cyano-7-carbaguanine => 7-Aminomethyl-7-carbaguanine. 7-Aminomethyl-7-carbaguanine + 2 NADP+ <=> 7-Cyano-7-carbaguanine + 2 NADPH + 2 H+ (R07605, EC 1.7.1.13). Catalysed by 7-cyano-7-deazaguanine reductase: queF (LOC22_06155).

## Molybdenum cofactor biosynthesis, GTP => molybdenum cofactor (module M00880, complete in this genome)
1. GTP => (8S)-3',8-Cyclo-7,8-dihydroguanosine 5'-triphosphate. GTP + S-Adenosyl-L-methionine + Reduced acceptor <=> (8S)-3',8-Cyclo-7,8-dihydroguanosine 5'-triphosphate + 5'-Deoxyadenosine + L-Methionine + Acceptor (R09394, EC 4.1.99.22). Catalysed by GTP 3',8-cyclase: moaA (LOC22_17420).
2. (8S)-3',8-Cyclo-7,8-dihydroguanosine 5'-triphosphate => Precursor Z. (8S)-3',8-Cyclo-7,8-dihydroguanosine 5'-triphosphate + H2O <=> Precursor Z + Diphosphate (R11372, EC 4.6.1.17). Catalysed by cyclic pyranopterin monophosphate synthase: moaC (LOC22_17430).
3. Precursor Z => Molybdopterin. Precursor Z + 2 Thiocarboxy-[sulfur-carrier protein] <=> Molybdopterin + 2 Sulfur-carrier protein (R09395, EC 2.8.1.12). Catalysed by molybdopterin synthase catalytic subunit: moaE (LOC22_17440).
4. Molybdopterin => Adenylated molybdopterin. ATP + Molybdopterin <=> Diphosphate + Adenylated molybdopterin (R09726, EC 2.7.7.75). Catalysed by molybdopterin adenylyltransferase: moaB (LOC22_17425); molybdopterin adenylyltransferase: mog (LOC22_14120).
5. Adenylated molybdopterin => Molybdoenzyme molybdenum cofactor. Adenylated molybdopterin + Molybdate <=> Molybdoenzyme molybdenum cofactor + AMP + H2O (R09735, EC 2.10.1.1). Catalysed by molybdopterin molybdotransferase: moeA (LOC22_17740).

## Further reactions
  GTP => 2,5-Diamino-6-(5-phospho-D-ribosylamino)pyrimidin-4(3H)-one. GTP + 4 H2O <=> Formate + 2,5-Diamino-6-(5-phospho-D-ribosylamino)pyrimidin-4(3H)-one + 2 Orthophosphate (R00425, EC 3.5.4.25). Catalysed by GTP cyclohydrolase II: ribA (LOC22_00340).
  7,8-Dihydroneopterin 3'-triphosphate => 6-Pyruvoyltetrahydropterin. 7,8-Dihydroneopterin 3'-triphosphate <=> 6-Pyruvoyltetrahydropterin + Triphosphate (R04286, EC 4.2.3.12). Catalysed by 6-pyruvoyltetrahydropterin/6-carboxytetrahydropterin synthase: queD.
  7,8-Dihydroneopterin 3'-triphosphate <=> 7,8-Dihydromonapterin 3'-triphosphate (R11082, EC 5.1.99.7). Catalysed by D-erythro-7,8-dihydroneopterin triphosphate epimerase: folX (LOC22_03580).
  7,8-Dihydroneopterin => 7,8-Dihydroxanthopterin. 7,8-Dihydroneopterin + Oxygen <=> 7,8-Dihydroxanthopterin + Formate + Glycolaldehyde (R11037, EC 1.13.11.81). Catalysed by 7,8-dihydroneopterin aldolase/epimerase/oxygenase: folB.
  7,8-Dihydroneopterin <=> 7,8-Dihydromonapterin (R11073, EC 5.1.99.8). Catalysed by 7,8-dihydroneopterin aldolase/epimerase/oxygenase: folB.
  7,8-Dihydromonapterin => 5,6,7,8-Tetrahydromonapterin. 5,6,7,8-Tetrahydromonapterin + NADP+ <=> 7,8-Dihydromonapterin + NADPH + H+ (R11019, EC 1.5.1.50). Catalysed by dihydromonapterin reductase / dihydrofolate reductase: folM.
  Dihydrofolate <=> Folate. Dihydrofolate + NAD+ <=> Folate + NADH + H+ (R02235, EC 1.5.1.3). Catalysed by dihydrofolate reductase: folA.
  Folate => Tetrahydrofolate. Tetrahydrofolate + 2 NAD+ <=> Folate + 2 NADH + 2 H+ (R00937, EC 1.5.1.3). Catalysed by dihydrofolate reductase: folA.
  Tetrahydrofolate <=> THF-L-glutamate. ATP + Tetrahydrofolate + L-Glutamate <=> ADP + Orthophosphate + THF-L-glutamate (R00942, EC 6.3.2.17). Catalysed by dihydrofolate synthase / folylpolyglutamate synthase: folC.
  Folate => Tetrahydrofolate. Tetrahydrofolate + 2 NADP+ <=> Folate + 2 NADPH + 2 H+ (R00940, EC 1.5.1.3). Catalysed by dihydrofolate reductase: folA.
  Dihydrofolate <=> Folate. Dihydrofolate + NADP+ <=> Folate + NADPH + H+ (R02236, EC 1.5.1.3). Catalysed by dihydrofolate reductase: folA.
  7,8-Dihydrobiopterin => Tetrahydrobiopterin. Tetrahydrobiopterin + NADP+ <=> 7,8-Dihydrobiopterin + NADPH + H+ (R11765, EC 1.5.1.3). Catalysed by dihydrofolate reductase: folA.
  Molybdoenzyme molybdenum cofactor => Guanylyl molybdenum cofactor. Molybdoenzyme molybdenum cofactor + GTP <=> Guanylyl molybdenum cofactor + Diphosphate (R11581, EC 2.7.7.77). Catalysed by molybdenum cofactor guanylyltransferase: mobA (LOC22_10515).
  Chorismate => 4-Amino-4-deoxychorismate. Chorismate + L-Glutamine <=> 4-Amino-4-deoxychorismate + L-Glutamate (R01716, EC 2.6.1.85). Catalysed by para-aminobenzoate synthetase component II: pabA (LOC22_08885); para-aminobenzoate synthetase component I: pabB (LOC22_01090).
  4-Amino-4-deoxychorismate => 4-Aminobenzoate. 4-Amino-4-deoxychorismate <=> 4-Aminobenzoate + Pyruvate (R05553, EC 4.1.3.38). Catalysed by 4-amino-4-deoxychorismate lyase: pabC (LOC22_18995).
  THF-polyglutamate <=> THF-polyglutamate. ATP + THF-polyglutamate(n) + L-Glutamate <=> ADP + Orthophosphate + THF-polyglutamate(n+1) (R04241, EC 6.3.2.17). Catalysed by dihydrofolate synthase / folylpolyglutamate synthase: folC.

## Modules complete in this genome
  Tetrahydrofolate biosynthesis, GTP => THF (M00126)
  Molybdenum cofactor biosynthesis, GTP => molybdenum cofactor (M00880)
  PreQ1 biosynthesis, GTP => 7-Aminomethyl-7-deazaguanine (M00988)
